One subsystem of KBase model GCF_000013405.1, a genome-scale metabolic model of Syntrophus aciditrophicus SB: 5 reactions and 5 genes.
The model file names no subsystems; reactions are grouped by the subsystem or pathway that their identifiers have in BiGG, VMH, KEGG or MetaCyc, so a group may be only a fragment of its pathway.

- ATP + 2-keto-3-deoxygluconate <-> ADP + H+ + 2-Keto-3-deoxy-6-phosphogluconate in the cytosol. ATP:2-dehydro-3-deoxy-D-gluconate 6-phosphotransferase (EC 2.7.1.178, 2.7.1.45), encoded by SYN_RS09965.
- Glyceraldehyde3-phosphate + Sedoheptulose7-phosphate <-> ribose-5-phosphate + D-Xylulose5-phosphate in the cytosol. Sedoheptulose-7-phosphate:D-glyceraldehyde-3-phosphate glycolaldehyde transferase (EC 2.2.1.1), encoded by SYN_RS01230.
- ribose-5-phosphate <-> D-Ribulose5-phosphate in the cytosol. D-ribose-5-phosphate aldose-ketose-isomerase (EC 5.3.1.6), encoded by SYN_RS00900.
- D-Ribulose5-phosphate <-> D-Xylulose5-phosphate in the cytosol. D-Ribulose-5-phosphate 3-epimerase (EC 5.1.3.1), encoded by SYN_RS12550.
- ATP + ribose-5-phosphate <-> AMP + H+ + PRPP in the cytosol. ATP:D-ribose-5-phosphate diphosphotransferase (EC 2.7.6.1), encoded by SYN_RS09010.

Subsystem: Pentose phosphate pathway